AGORA2 Streptococcus mutans N29: Urea cycle
Organism: Streptococcus mutans N29
8 reactions and 7 genes.

reaction | equation | compartment | EC | gene rule | PMID
ACGS: N-acetylglutamate synthase | Acetyl-CoA + L-glutamate → N-acetyl-L-glutamate(2-) + CoA + H+ | cytosol | 2.3.1.1 | 857138.3.815_19_1.peg or 857138.3.815_19_1.peg | -
ACODAr: Acetylornithine deacetylase, reversible | N(2)-acetyl-L-ornithine + H2O ⇌ Acetate + Ornithine | cytosol | 3.5.1.14, 3.5.1.16 | 857138.3.817.peg | -
GLYAMDTRc: Glycine Amidinotransferase, Cytosolic | L-arginine + Glycine ⇌ guanidinoacetic acid + Ornithine | cytosol | 2.1.4.1 | SMU56_RS06475 | -
OCBT: ornithine carbamoyltransferase | Carbamoyl phosphate + Ornithine ⇌ L-citrulline + H+ + phosphate | cytosol | 2.1.3.3 | 857138.3.1798_21.peg | -
ORNDC: Ornithine Decarboxylase | H+ + Ornithine → CO2 + Putrescine | cytosol | 4.1.1.17 | WP_002262554.1 or SMU56_RS08505 | -
SPMS: Spermidine Synthase | S-Adenosylmethioninamine + Putrescine → 5-Methylthioadenosine + H+ + Spermidine | cytosol | 2.5.1.16 | - | -
AGPR: N-acetyl-g-glutamyl-phosphate reductase | 2-acetamido-5-oxopentanoate + NADP+ + phosphate ⇌ N-acetyl-L-gamma-glutamyl phosphate(3-) + H+ + NADPH | cytosol | 1.2.1.38 | 857138.3.816_5.peg | -
G5SADs: L-Glutamate 5-Semialdehyde Dehydratase (Spontaneous) | L-Glutamate 5-semialdehyde → 1-Pyrroline-5-carboxylate + H2O + H+ | cytosol | - | - | -

Genes: 857138.3.815_19_1.peg, 857138.3.817.peg, 857138.3.816_5.peg, SMU56_RS06475, 857138.3.1798_21.peg, WP_002262554.1, SMU56_RS08505